# Biosynthesis of cofactors - Mycobacterium antarcticum
KEGG pathway myq01240
Organism: Mycobacterium antarcticum (Prokaryotes > Bacteria > Actinomycetota > Mycolicibacterium)
The steps and any description are KEGG's general ones. This genome's genes are matched to them by orthology.
Only part of this genome's gene assignments is listed here.
Class: Pathway map

Cobalamin biosynthesis, cobyrinate a,c-diamide => cobalamin (module M00122, complete in this genome):
1) Cob(II)yrinate a,c diamide => Adenosyl cobyrinate a,c diamide. 2 ATP + 2 Cob(II)yrinate a,c diamide + [Reduced NADPH---hemoprotein reductase] <=> 2 Triphosphate + 2 Adenosyl cobyrinate a,c diamide + [Oxidized NADPH---hemoprotein reductase] (R12184, EC 2.5.1.17). Catalysed by cob(I)alamin adenosyltransferase: cobO (TUM20985_35930).
2) Adenosyl cobyrinate a,c diamide => Adenosyl cobyrinate hexaamide. Adenosyl cobyrinate a,c diamide + 4 L-Glutamine + 4 ATP + 4 H2O <=> Adenosyl cobyrinate hexaamide + 4 L-Glutamate + 4 Orthophosphate + 4 ADP (R05225, EC 6.3.5.10). Catalysed by adenosylcobyric acid synthase: cobQ (TUM20985_36130).
3) Adenosyl cobyrinate hexaamide => Adenosyl cobinamide. ATP + Adenosyl cobyrinate hexaamide + (R)-1-Aminopropan-2-ol <=> ADP + Orthophosphate + Adenosyl cobinamide (R07302, EC 6.3.1.10). Catalysed by adenosylcobinamide-phosphate synthase: cobD (TUM20985_21570).
4) Adenosyl cobinamide => Adenosyl cobinamide phosphate. Adenosyl cobinamide + ATP <=> Adenosyl cobinamide phosphate + ADP (R05221, EC 2.7.1.156). Catalysed by adenosylcobinamide kinase / adenosylcobinamide-phosphate guanylyltransferase: cobU (TUM20985_21990). Alternatively: Adenosyl cobinamide + GTP <=> Adenosyl cobinamide phosphate + GDP (R06558, EC 2.7.1.156). Catalysed by adenosylcobinamide kinase / adenosylcobinamide-phosphate guanylyltransferase: cobU.
- Alternative to steps 3-4: Adenosyl cobyrinate hexaamide => Adenosyl cobinamide phosphate. Adenosyl cobyrinate hexaamide + D-1-Aminopropan-2-ol O-phosphate + ATP <=> Adenosyl cobinamide phosphate + ADP + Orthophosphate (R06529, EC 6.3.1.10). Catalysed by adenosylcobinamide-phosphate synthase: cobD.
5) Adenosyl cobinamide phosphate => Adenosine-GDP-cobinamide. Adenosyl cobinamide phosphate + GTP <=> Adenosine-GDP-cobinamide + Diphosphate (R05222, EC 2.7.7.62). Catalysed by adenosylcobinamide kinase / adenosylcobinamide-phosphate guanylyltransferase: cobU.
6) New starting compound: Dimethylbenzimidazole => N1-(5-Phospho-alpha-D-ribosyl)-5,6-dimethylbenzimidazole. Nicotinate D-ribonucleotide + Dimethylbenzimidazole <=> Nicotinate + N1-(5-Phospho-alpha-D-ribosyl)-5,6-dimethylbenzimidazole + H+ (R04148, EC 2.4.2.21). Catalysed by nicotinate-nucleotide--dimethylbenzimidazole phosphoribosyltransferase: cobT (TUM20985_21980).
7) N1-(5-Phospho-alpha-D-ribosyl)-5,6-dimethylbenzimidazole => alpha-Ribazole. Reaction R04594.
8) Adenosine-GDP-cobinamide + alpha-Ribazole => Cobamide coenzyme. Cobamide coenzyme + GMP <=> Adenosine-GDP-cobinamide + alpha-Ribazole (R05223, EC 2.7.8.26). Catalysed by adenosylcobinamide-GDP ribazoletransferase: cobS (TUM20985_21970).

Pyrimidine ribonucleotide biosynthesis, UMP => UDP/UTP,CDP/CTP (module M00052, complete in this genome):
1) UMP <=> UDP. ATP + UMP <=> ADP + UDP (R00158, EC 2.7.4.22). Catalysed by uridylate kinase: pyrH (TUM20985_36590).
2) UDP <=> UTP. ATP + UDP <=> ADP + UTP (R00156, EC 2.7.4.6). Catalysed by nucleoside-diphosphate kinase: ndk (TUM20985_18950).
3) UTP => CTP. ATP + UTP + Ammonia <=> ADP + Orthophosphate + CTP (R00571, EC 6.3.4.2). Catalysed by CTP synthase: pyrG (TUM20985_29390). Alternatively: ATP + UTP + L-Glutamine + H2O <=> ADP + Orthophosphate + CTP + L-Glutamate (R00573, EC 6.3.4.2). Catalysed by CTP synthase: pyrG.
4) CTP <=> CDP. ATP + CDP <=> ADP + CTP (R00570, EC 2.7.4.6). Catalysed by nucleoside-diphosphate kinase: ndk.

NAD biosynthesis, aspartate => quinolinate => NAD (module M00115, complete in this genome):
1) L-Aspartate => Iminoaspartate. L-Aspartate + Oxygen <=> Iminoaspartate + Hydrogen peroxide (R00481, EC 1.4.3.16). Catalysed by L-aspartate oxidase: nadB (TUM20985_30690).
2) Iminoaspartate => Quinolinate. Quinolinate + 2 H2O + Orthophosphate <=> Iminoaspartate + Glycerone phosphate (R04292, EC 2.5.1.72). Catalysed by quinolinate synthase: nadA (TUM20985_30700).
3) Quinolinate => Nicotinate D-ribonucleotide. Nicotinate D-ribonucleotide + Diphosphate + CO2 <=> Quinolinate + 5-Phospho-alpha-D-ribose 1-diphosphate (R03348, EC 2.4.2.19). Catalysed by nicotinate-nucleotide pyrophosphorylase (carboxylating): nadC (TUM20985_30680).
4) Nicotinate D-ribonucleotide => Deamino-NAD+. ATP + Nicotinate D-ribonucleotide <=> Diphosphate + Deamino-NAD+ (R03005, EC 2.7.7.18). Catalysed by nicotinate-nucleotide adenylyltransferase: nadD (TUM20985_19160).
5) Deamino-NAD+ => NAD+. ATP + Deamino-NAD+ + L-Glutamine + H2O <=> AMP + Diphosphate + NAD+ + L-Glutamate (R00257, EC 6.3.5.1). Catalysed by NAD+ synthase (glutamine-hydrolysing): nadE (TUM20985_19070).

Biotin biosynthesis, pimeloyl-ACP/CoA => biotin (module M00123, complete in this genome):
1) Pimeloyl-[acyl-carrier protein] => 8-Amino-7-oxononanoate. Pimeloyl-[acyl-carrier protein] + L-Alanine <=> 8-Amino-7-oxononanoate + Acyl-carrier protein + CO2 (R10124, EC 2.3.1.47). Catalysed by 8-amino-7-oxononanoate synthase: bioF (TUM20985_30790).
2) New starting compound: Pimeloyl-CoA => 8-Amino-7-oxononanoate. Pimeloyl-CoA + L-Alanine <=> 8-Amino-7-oxononanoate + CoA + CO2 (R03210, EC 2.3.1.47). Catalysed by 8-amino-7-oxononanoate synthase: bioF.
3) 8-Amino-7-oxononanoate => 7,8-Diaminononanoate. S-Adenosyl-L-methionine + 8-Amino-7-oxononanoate <=> S-Adenosyl-4-methylthio-2-oxobutanoate + 7,8-Diaminononanoate (R03231, EC 2.6.1.62). Catalysed by adenosylmethionine---8-amino-7-oxononanoate aminotransferase: bioA (TUM20985_30800).
4) 7,8-Diaminononanoate => Dethiobiotin. ATP + 7,8-Diaminononanoate + CO2 <=> ADP + Orthophosphate + Dethiobiotin (R03182, EC 6.3.3.3). Catalysed by dethiobiotin synthetase: bioD (TUM20985_30780).
5) Dethiobiotin => Biotin. Dethiobiotin + Sulfur donor + 2 S-Adenosyl-L-methionine + 2 e- + 2 H+ <=> Biotin + 2 L-Methionine + 2 5'-Deoxyadenosine (R01078, EC 2.8.1.6). Catalysed by biotin synthase: bioB (TUM20985_30750).

Adenine ribonucleotide biosynthesis, IMP => ADP,ATP (module M00049, complete in this genome):
1) IMP => N6-(1,2-Dicarboxyethyl)-AMP. GTP + IMP + L-Aspartate <=> GDP + Orthophosphate + N6-(1,2-Dicarboxyethyl)-AMP (R01135, EC 6.3.4.4). Catalysed by adenylosuccinate synthase: purA (TUM20985_51920).
2) N6-(1,2-Dicarboxyethyl)-AMP => AMP. N6-(1,2-Dicarboxyethyl)-AMP <=> Fumarate + AMP (R01083, EC 4.3.2.2). Catalysed by adenylosuccinate lyase: purB (TUM20985_07850).
3) AMP => ADP. ATP + AMP <=> 2 ADP (R00127, EC 2.7.4.3). Catalysed by adenylate kinase: adk (TUM20985_46610).
4) ADP => ATP. ATP + NDP <=> ADP + Nucleoside triphosphate (R00331, EC 2.7.4.6). Catalysed by nucleoside-diphosphate kinase: ndk.

Lipoic acid biosynthesis, plants and bacteria, octanoyl-ACP => dihydrolipoyl-E2/H (module M00881, complete in this genome):
1) Octanoyl-[acp] => [Lipoyl-carrier protein E2]-N6-octanoyl-L-lysine. Octanoyl-[acp] + Lipoyl-carrier protein E2 <=> [Lipoyl-carrier protein E2]-N6-octanoyl-L-lysine + Acyl-carrier protein (R12427, EC 2.3.1.181). Catalysed by lipoyl(octanoyl) transferase: lipB (TUM20985_21900).
2) [Lipoyl-carrier protein E2]-N6-octanoyl-L-lysine => Enzyme N6-(dihydrolipoyl)lysine. [Lipoyl-carrier protein E2]-N6-octanoyl-L-lysine + [Fe-S] cluster scaffold protein carrying a [4Fe-4S]2+ cluster + 2 S-Adenosyl-L-methionine + 2 Reduced [2Fe-2S] ferredoxin + 8 H+ <=> Enzyme N6-(dihydrolipoyl)lysine + [Fe-S] cluster scaffold protein + 2 Hydrogen sulfide + 4 Fe2+ + 2 L-Methionine + 2 5'-Deoxyadenosine + 2 Oxidized [2Fe-2S] ferredoxin (R12423, EC 2.8.1.8). Catalysed by lipoyl synthase: lipA (TUM20985_21890).
3) From the substrate of step 1: Octanoyl-[acp] => [Glycine cleavage system H]-N6-octanoyl-L-lysine. Octanoyl-[acp] + Glycine cleavage system H <=> [Glycine cleavage system H]-N6-octanoyl-L-lysine + Acyl-carrier protein (R12428, EC 2.3.1.181). Catalysed by lipoyl(octanoyl) transferase: lipB.
4) [Glycine cleavage system H]-N6-octanoyl-L-lysine => Dihydrolipoylprotein. [Glycine cleavage system H]-N6-octanoyl-L-lysine + [Fe-S] cluster scaffold protein carrying a [4Fe-4S]2+ cluster + 2 S-Adenosyl-L-methionine + 2 Reduced [2Fe-2S] ferredoxin + 8 H+ <=> Dihydrolipoylprotein + [Fe-S] cluster scaffold protein + 2 Hydrogen sulfide + 4 Fe2+ + 2 L-Methionine + 2 5'-Deoxyadenosine + 2 Oxidized [2Fe-2S] ferredoxin (R12424, EC 2.8.1.8). Catalysed by lipoyl synthase: lipA.

Coenzyme A biosynthesis, pantothenate => CoA (module M00120, complete in this genome):
1) Pantothenate => D-4'-Phosphopantothenate. ATP + Pantothenate <=> ADP + D-4'-Phosphopantothenate (R03018, EC 2.7.1.33). Catalysed by type I pantothenate kinase: coaA (TUM20985_12370); type III pantothenate kinase: coaX (TUM20985_05890).
2) D-4'-Phosphopantothenate => (R)-4'-Phosphopantothenoyl-L-cysteine. Reaction R04230 or R04231.
3) (R)-4'-Phosphopantothenoyl-L-cysteine => Pantetheine 4'-phosphate. Reaction R03269.
4) Pantetheine 4'-phosphate => Dephospho-CoA. ATP + Pantetheine 4'-phosphate <=> Diphosphate + Dephospho-CoA (R03035, EC 2.7.7.3). Catalysed by pantetheine-phosphate adenylyltransferase: coaD (TUM20985_37190).
5) Dephospho-CoA => CoA. ATP + Dephospho-CoA <=> ADP + CoA (R00130, EC 2.7.1.24). Catalysed by dephospho-CoA kinase: coaE (TUM20985_30070).

Cobalamin biosynthesis, aerobic, uroporphyrinogen III => precorrin 2 => cobyrinate a,c-diamide (module M00925, partly present):
1) Uroporphyrinogen III => Precorrin 2. 2 S-Adenosyl-L-methionine + Uroporphyrinogen III <=> 2 S-Adenosyl-L-homocysteine + Precorrin 2 (R03194, EC 2.1.1.107). Catalysed by uroporphyrin-III C-methyltransferase / precorrin-2 dehydrogenase / sirohydrochlorin ferrochelatase: cobA (TUM20985_35910); uroporphyrinogen III methyltransferase / synthase: hemD (TUM20985_50210).
2) Precorrin 2 => Precorrin 3A. Reaction R03948.
3) Precorrin 3A => Precorrin 3B. Precorrin 3A + Oxygen + NADH + H+ <=> Precorrin 3B + NAD+ + H2O (R05217, EC 1.14.13.83). Catalysed by precorrin-3B synthase: cobG (TUM20985_23430).
4) Precorrin 3B => Precorrin 4. Reaction R05180.
5) Precorrin 4 => Precorrin 5. S-Adenosyl-L-methionine + Precorrin 4 <=> S-Adenosyl-L-homocysteine + Precorrin 5 (R05181, EC 2.1.1.133). Catalysed by precorrin-4/cobalt-precorrin-4 C11-methyltransferase: cobM (TUM20985_23380).
6) Precorrin 5 => Precorrin 6X. Precorrin 6X + Acetate + S-Adenosyl-L-homocysteine <=> Precorrin 5 + S-Adenosyl-L-methionine + H2O (R05219, EC 2.1.1.152). Catalysed by precorrin-6A synthase: cobF (TUM20985_09930).
7) Precorrin 6X => Precorrin 6Y. Precorrin 6Y + NADP+ <=> Precorrin 6X + NADPH + H+ (R05150, EC 1.3.1.54). Catalysed by precorrin-6A/cobalt-precorrin-6A reductase: cobK (TUM20985_23390).
8) Precorrin 6Y => Precorrin 8X. 2 S-Adenosyl-L-methionine + Precorrin 6Y <=> 2 S-Adenosyl-L-homocysteine + Precorrin 8X + CO2 (R05149, EC 2.1.1.132). Catalysed by precorrin-6B C5,15-methyltransferase / cobalt-precorrin-6B C5,C15-methyltransferase: cobL (TUM20985_23370).
9) Precorrin 8X <=> Hydrogenobyrinate (R05177, EC 5.4.99.61). Catalysed by precorrin-8X/cobalt-precorrin-8 methylmutase: cobH (TUM20985_23420).
10) Hydrogenobyrinate => Hydrogenobyrinate a,c diamide. Hydrogenobyrinate + 2 L-Glutamine + 2 ATP + 2 H2O <=> Hydrogenobyrinate a,c diamide + 2 Orthophosphate + 2 L-Glutamate + 2 ADP (R05224, EC 6.3.5.9). Catalysed by cobyrinic acid a,c-diamide synthase: cobB_2 (TUM20985_35920).
11) Hydrogenobyrinate a,c diamide => Cob(II)yrinate a,c diamide. Hydrogenobyrinate a,c diamide + Cobalt ion + ATP + H2O <=> Cob(II)yrinate a,c diamide + Orthophosphate + ADP + H+ (R05227, EC 6.6.1.2). Catalysed by cobaltochelatase CobN: cobN (TUM20985_23450).

Heme biosynthesis, plants and bacteria, glutamate => heme (module M00121, partly present):
1) L-Glutamate => L-Glutamyl-tRNA(Glu). tRNA(Glu) + L-Glutamate + ATP <=> L-Glutamyl-tRNA(Glu) + Diphosphate + AMP (R05578, EC 6.1.1.17). Catalysed by glutamyl-tRNA synthetase: gltX_1 (TUM20985_04100), gltX_2 (TUM20985_37490).
2) L-Glutamyl-tRNA(Glu) => (S)-4-Amino-5-oxopentanoate. L-Glutamyl-tRNA(Glu) + NADPH + H+ <=> (S)-4-Amino-5-oxopentanoate + tRNA(Glu) + NADP+ (R04109, EC 1.2.1.70). Catalysed by glutamyl-tRNA reductase: hemA (TUM20985_50230).
3) (S)-4-Amino-5-oxopentanoate => 5-Aminolevulinate. Reaction R02272.
4) 5-Aminolevulinate => Porphobilinogen. 2 5-Aminolevulinate <=> Porphobilinogen + 2 H2O (R00036, EC 4.2.1.24). Catalysed by porphobilinogen synthase: hemB (TUM20985_50200).
5) Porphobilinogen => Hydroxymethylbilane. 4 Porphobilinogen + H2O <=> Hydroxymethylbilane + 4 Ammonia (R00084, EC 2.5.1.61). Catalysed by hydroxymethylbilane synthase: hemC (TUM20985_50220).
6) Hydroxymethylbilane => Uroporphyrinogen III. Hydroxymethylbilane <=> Uroporphyrinogen III + H2O (R03165, EC 4.2.1.75). Catalysed by uroporphyrinogen III methyltransferase / synthase: hemD.
7) Uroporphyrinogen III => Coproporphyrinogen III. Uroporphyrinogen III <=> Coproporphyrinogen III + 4 CO2 (R03197, EC 4.1.1.37). Catalysed by uroporphyrinogen decarboxylase: hemE (TUM20985_34450).
8) Coproporphyrinogen III => Protoporphyrinogen IX. Reaction R03220 or R06895.
9) Protoporphyrinogen IX => Protoporphyrin. Protoporphyrinogen IX + 3 Oxygen <=> Protoporphyrin + 3 Hydrogen peroxide (R03222, EC 1.3.3.4). Catalysed by protoporphyrinogen/coproporphyrinogen III oxidase: hemG (TUM20985_34440).
10) Protoporphyrin => Heme. Protoporphyrin + Fe2+ <=> Heme + 2 H+ (R00310, EC 4.98.1.1). Catalysed by protoporphyrin/coproporphyrin ferrochelatase: hemH (TUM20985_31280).

Siroheme biosynthesis, glutamyl-tRNA => siroheme (module M00846, partly present):
1) L-Glutamyl-tRNA(Glu) => (S)-4-Amino-5-oxopentanoate. Reaction R04109 (hemA), as in step 2 of module M00121.
2) (S)-4-Amino-5-oxopentanoate => 5-Aminolevulinate. Reaction R02272.
3) 5-Aminolevulinate => Porphobilinogen. Reaction R00036 (hemB), as in step 4 of module M00121.
4) Porphobilinogen => Hydroxymethylbilane. Reaction R00084 (hemC), as in step 5 of module M00121.
5) Hydroxymethylbilane => Uroporphyrinogen III. Reaction R03165 (hemD), as in step 6 of module M00121.
6) Uroporphyrinogen III => Precorrin 2. Reaction R03194 (cobA, hemD), as in step 1 of module M00925.
7) Precorrin 2 => Sirohydrochlorin. Precorrin 2 + NAD+ <=> Sirohydrochlorin + NADH + H+ (R03947, EC 1.3.1.76). Catalysed by uroporphyrin-III C-methyltransferase / precorrin-2 dehydrogenase / sirohydrochlorin ferrochelatase: cobA.
8) Sirohydrochlorin => Siroheme. Siroheme + 2 H+ <=> Fe2+ + Sirohydrochlorin (R02864, EC 4.99.1.4). Catalysed by uroporphyrin-III C-methyltransferase / precorrin-2 dehydrogenase / sirohydrochlorin ferrochelatase: cobA.

Heme biosynthesis, bacteria, glutamyl-tRNA => coproporphyrin III => heme (module M00926, partly present):
1) L-Glutamyl-tRNA(Glu) => (S)-4-Amino-5-oxopentanoate. Reaction R04109 (hemA), as in step 2 of module M00121.
2) (S)-4-Amino-5-oxopentanoate => 5-Aminolevulinate. Reaction R02272.
3) 5-Aminolevulinate => Porphobilinogen. Reaction R00036 (hemB), as in step 4 of module M00121.
4) Porphobilinogen => Hydroxymethylbilane. Reaction R00084 (hemC), as in step 5 of module M00121.
5) Hydroxymethylbilane => Uroporphyrinogen III. Reaction R03165 (hemD), as in step 6 of module M00121.
6) Uroporphyrinogen III => Coproporphyrinogen III. Reaction R03197 (hemE), as in step 7 of module M00121.
7) Coproporphyrinogen III => Coproporphyrin III. Coproporphyrinogen III + 3 Oxygen <=> Coproporphyrin III + 3 Hydrogen peroxide (R04178, EC 1.3.3.15). Catalysed by protoporphyrinogen/coproporphyrinogen III oxidase: hemG.
8) Coproporphyrin III => Fe-coproporphyrin III. Fe-coproporphyrin III + 2 H+ <=> Coproporphyrin III + Fe2+ (R11329, EC 4.99.1.9). Catalysed by protoporphyrin/coproporphyrin ferrochelatase: hemH.
9) Fe-coproporphyrin III => Heme. Reaction R11522.

Riboflavin biosynthesis, plants and bacteria, GTP => riboflavin/FMN/FAD (module M00125, partly present):
1) GTP => 2,5-Diamino-6-(5-phospho-D-ribosylamino)pyrimidin-4(3H)-one. GTP + 4 H2O <=> Formate + 2,5-Diamino-6-(5-phospho-D-ribosylamino)pyrimidin-4(3H)-one + 2 Orthophosphate (R00425, EC 3.5.4.25). Catalysed by 3,4-dihydroxy 2-butanone 4-phosphate synthase / GTP cyclohydrolase II: ribA1 (TUM20985_18570), ribAB (TUM20985_31880).
2) 2,5-Diamino-6-(5-phospho-D-ribosylamino)pyrimidin-4(3H)-one => 5-Amino-6-(5'-phosphoribosylamino)uracil. 2,5-Diamino-6-(5-phospho-D-ribosylamino)pyrimidin-4(3H)-one + H2O <=> 5-Amino-6-(5'-phosphoribosylamino)uracil + Ammonia (R03459, EC 3.5.4.26). Catalysed by diaminohydroxyphosphoribosylaminopyrimidine deaminase / 5-amino-6-(5-phosphoribosylamino)uracil reductase: ribD (TUM20985_31950).
3) 5-Amino-6-(5'-phosphoribosylamino)uracil => 5-Amino-6-(5'-phospho-D-ribitylamino)uracil. 5-Amino-6-(5'-phospho-D-ribitylamino)uracil + NADP+ <=> 5-Amino-6-(5'-phosphoribosylamino)uracil + NADPH + H+ (R03458, EC 1.1.1.193). Catalysed by diaminohydroxyphosphoribosylaminopyrimidine deaminase / 5-amino-6-(5-phosphoribosylamino)uracil reductase: ribD.
4) 5-Amino-6-(5'-phospho-D-ribitylamino)uracil => 5-Amino-6-(1-D-ribitylamino)uracil. Reaction R07280.
5) New starting compound: D-Ribulose 5-phosphate => L-3,4-Dihydroxybutan-2-one 4-phosphate. D-Ribulose 5-phosphate <=> L-3,4-Dihydroxybutan-2-one 4-phosphate + Formate (R07281, EC 4.1.99.12). Catalysed by 3,4-dihydroxy 2-butanone 4-phosphate synthase / GTP cyclohydrolase II: ribA1, ribAB.
6) 5-Amino-6-(1-D-ribitylamino)uracil + L-3,4-Dihydroxybutan-2-one 4-phosphate => 6,7-Dimethyl-8-(D-ribityl)lumazine. 5-Amino-6-(1-D-ribitylamino)uracil + L-3,4-Dihydroxybutan-2-one 4-phosphate <=> 6,7-Dimethyl-8-(D-ribityl)lumazine + 2 H2O + Orthophosphate (R04457, EC 2.5.1.78). Catalysed by 6,7-dimethyl-8-ribityllumazine synthase: ribE_1 (TUM20985_31870).
7) 6,7-Dimethyl-8-(D-ribityl)lumazine => Riboflavin. 2 6,7-Dimethyl-8-(D-ribityl)lumazine <=> Riboflavin + 5-Amino-6-(1-D-ribitylamino)uracil (R00066, EC 2.5.1.9). Catalysed by riboflavin synthase: ribE_2 (TUM20985_31890).
8) Riboflavin => FMN. Reaction R00549.
9) FMN => FAD. Reaction R00161.

De novo pyrimidine biosynthesis, glutamine (+ PRPP) => UMP (module M00051, partly present):
1) L-Glutamine => Carbamoyl phosphate. 2 ATP + L-Glutamine + HCO3- + H2O <=> 2 ADP + Orthophosphate + L-Glutamate + Carbamoyl phosphate (R00575, EC 6.3.5.5). Catalysed by carbamoyl-phosphate synthase large subunit: carB (TUM20985_32180); carbamoyl-phosphate synthase small subunit: carA (TUM20985_32190).
2) Carbamoyl phosphate => N-Carbamoyl-L-aspartate. Carbamoyl phosphate + L-Aspartate <=> Orthophosphate + N-Carbamoyl-L-aspartate (R01397, EC 2.1.3.2). Catalysed by aspartate carbamoyltransferase catalytic subunit: pyrB (TUM20985_32220).
3) N-Carbamoyl-L-aspartate => (S)-Dihydroorotate. (S)-Dihydroorotate + H2O <=> N-Carbamoyl-L-aspartate (R01993, EC 3.5.2.3). Catalysed by dihydroorotase: pyrC (TUM20985_32210).
4) (S)-Dihydroorotate => Orotate. (S)-Dihydroorotate + Quinone <=> Orotate + Hydroquinone (R01868, EC 1.3.5.2). Catalysed by dihydroorotate dehydrogenase: pyrD (TUM20985_22790).
5) Orotate + 5-Phospho-alpha-D-ribose 1-diphosphate => Orotidine 5'-phosphate. Orotidine 5'-phosphate + Diphosphate <=> Orotate + 5-Phospho-alpha-D-ribose 1-diphosphate (R01870, EC 2.4.2.10). Catalysed by orotate phosphoribosyltransferase: pyrE (TUM20985_02030).
6) Orotidine 5'-phosphate => UMP. Orotidine 5'-phosphate <=> UMP + CO2 (R00965, EC 4.1.1.23). Catalysed by orotidine-5'-phosphate decarboxylase: pyrF (TUM20985_32170).

Tetrahydrofolate biosynthesis, mediated by ribA and trpF, GTP => THF (module M00840, partly present):
1) GTP => 2,5-Diamino-6-(5-phospho-D-ribosylamino)pyrimidin-4(3H)-one. Reaction R00425 (ribA1, ribAB), as in step 1 of module M00125.
2) 2,5-Diamino-6-(5-phospho-D-ribosylamino)pyrimidin-4(3H)-one => Dihydroneopterin phosphate. Reaction R11072.
3) Dihydroneopterin phosphate => 7,8-Dihydroneopterin. Reaction R04621.
4) 7,8-Dihydroneopterin => 6-(Hydroxymethyl)-7,8-dihydropterin. 7,8-Dihydroneopterin <=> Glycolaldehyde + 6-(Hydroxymethyl)-7,8-dihydropterin (R03504, EC 4.1.2.25). Catalysed by 7,8-dihydroneopterin aldolase/epimerase/oxygenase: folB (TUM20985_05830).
5) 6-(Hydroxymethyl)-7,8-dihydropterin => 6-Hydroxymethyl-7,8-dihydropterin diphosphate. ATP + 6-(Hydroxymethyl)-7,8-dihydropterin <=> AMP + 6-Hydroxymethyl-7,8-dihydropterin diphosphate (R03503, EC 2.7.6.3). Catalysed by 2-amino-4-hydroxy-6-hydroxymethyldihydropteridine diphosphokinase: folK (TUM20985_05840).
6) From the product of step 4: 6-(Hydroxymethyl)-7,8-dihydropterin => Dihydropteroate. 6-(Hydroxymethyl)-7,8-dihydropterin + 4-Aminobenzoate <=> Dihydropteroate + H2O (R03066, EC 2.5.1.15). Catalysed by dihydropteroate synthase: folP_1 (TUM20985_05820).
7) From the product of step 5: 6-Hydroxymethyl-7,8-dihydropterin diphosphate => Dihydropteroate. 6-Hydroxymethyl-7,8-dihydropterin diphosphate + 4-Aminobenzoate <=> Diphosphate + Dihydropteroate (R03067, EC 2.5.1.15). Catalysed by dihydropteroate synthase: folP_1.
8) Dihydropteroate => Dihydrofolate. Reaction R02237.
9) Dihydrofolate <=> Tetrahydrofolate. Tetrahydrofolate + NAD+ <=> Dihydrofolate + NADH + H+ (R00936, EC 1.5.1.3). Catalysed by dihydrofolate reductase: folA (TUM20985_35260). Alternatively: Tetrahydrofolate + NADP+ <=> Dihydrofolate + NADPH + H+ (R00939, EC 1.5.1.3). Catalysed by dihydrofolate reductase: folA.

Menaquinone biosynthesis, chorismate (+ polyprenyl-PP) => menaquinol (module M00116, partly present):
1) Chorismate <=> Isochorismate. Reaction R01717.
2) Isochorismate => 2-Succinyl-5-enolpyruvyl-6-hydroxy-3-cyclohexene-1-carboxylate. Isochorismate + 2-Oxoglutarate <=> 2-Succinyl-5-enolpyruvyl-6-hydroxy-3-cyclohexene-1-carboxylate + CO2 (R08165, EC 2.2.1.9). Catalysed by 2-succinyl-5-enolpyruvyl-6-hydroxy-3-cyclohexene-1-carboxylate synthase: menD (TUM20985_49410).
3) 2-Succinyl-5-enolpyruvyl-6-hydroxy-3-cyclohexene-1-carboxylate => (1R,6R)-6-Hydroxy-2-succinylcyclohexa-2,4-diene-1-carboxylate. Reaction R08166.
4) (1R,6R)-6-Hydroxy-2-succinylcyclohexa-2,4-diene-1-carboxylate => 2-Succinylbenzoate. 2-Succinylbenzoate + H2O <=> (1R,6R)-6-Hydroxy-2-succinylcyclohexa-2,4-diene-1-carboxylate (R04031, EC 4.2.1.113). Catalysed by o-succinylbenzoate synthase: menC_1 (TUM20985_25300), menC_2 (TUM20985_49450).
5) 2-Succinylbenzoate => 2-Succinylbenzoyl-CoA. Reaction R04030.
6) 2-Succinylbenzoyl-CoA => 1,4-Dihydroxy-2-naphthoyl-CoA. 2-Succinylbenzoyl-CoA <=> 1,4-Dihydroxy-2-naphthoyl-CoA + H2O (R07263, EC 4.1.3.36). Catalysed by naphthoate synthase: menB (TUM20985_49630).
7) 1,4-Dihydroxy-2-naphthoyl-CoA => 1,4-Dihydroxy-2-naphthoate. Reaction R07262.
8) 1,4-Dihydroxy-2-naphthoate + all-trans-Polyprenyl diphosphate => Demethylmenaquinol. all-trans-Polyprenyl diphosphate + 1,4-Dihydroxy-2-naphthoate <=> Demethylmenaquinol + Diphosphate + CO2 (R10757, EC 2.5.1.74). Catalysed by 1,4-dihydroxy-2-naphthoate polyprenyltransferase: menA (TUM20985_49930).
9) Demethylmenaquinol => Menaquinol. Demethylmenaquinol + S-Adenosyl-L-methionine <=> Menaquinol + S-Adenosyl-L-homocysteine (R09736, EC 2.1.1.163). Catalysed by demethylmenaquinone methyltransferase / 2-methoxy-6-polyprenyl-1,4-benzoquinol methylase: menG (TUM20985_49360).

Thiamine biosynthesis, prokaryotes, AIR (+ DXP/glycine) => TMP/TPP (module M00895, partly present):
1) Sulfur-carrier protein => Adenylyl-[sulfur-carrier protein]. Reaction R07459.
2) Adenylyl-[sulfur-carrier protein] => Thiocarboxy-[sulfur-carrier protein]. Reaction R07461.
3) New starting compound: Glycine => Iminoglycine. Glycine + Oxygen <=> Iminoglycine + Hydrogen peroxide (R07463, EC 1.4.3.19). Catalysed by glycine oxidase: thiO (TUM20985_51540).
4) 1-Deoxy-D-xylulose 5-phosphate + Iminoglycine + Thiocarboxy-[sulfur-carrier protein] => 2-[(2R,5Z)-2-Carboxy-4-methylthiazol-5(2H)-ylidene]ethyl phosphate. 1-Deoxy-D-xylulose 5-phosphate + Iminoglycine + Thiocarboxy-[sulfur-carrier protein] <=> 2-[(2R,5Z)-2-Carboxy-4-methylthiazol-5(2H)-ylidene]ethyl phosphate + Sulfur-carrier protein + 2 H2O (R10247, EC 2.8.1.10). Catalysed by thiazole synthase: thiG (TUM20985_51520).
5) 2-[(2R,5Z)-2-Carboxy-4-methylthiazol-5(2H)-ylidene]ethyl phosphate => 2-(2-Carboxy-4-methylthiazol-5-yl)ethyl phosphate. Reaction R09977.
6) New starting compound: Aminoimidazole ribotide => 4-Amino-2-methyl-5-(phosphooxymethyl)pyrimidine. Reaction R03472.
7) 4-Amino-2-methyl-5-(phosphooxymethyl)pyrimidine => 4-Amino-5-hydroxymethyl-2-methylpyrimidine diphosphate. ATP + 4-Amino-2-methyl-5-(phosphooxymethyl)pyrimidine <=> ADP + 4-Amino-5-hydroxymethyl-2-methylpyrimidine diphosphate (R04509, EC 2.7.4.7). Catalysed by hydroxymethylpyrimidine/phosphomethylpyrimidine kinase: thiD (TUM20985_51260).
8) 4-Amino-5-hydroxymethyl-2-methylpyrimidine diphosphate + 2-(2-Carboxy-4-methylthiazol-5-yl)ethyl phosphate => Thiamin monophosphate. 4-Amino-5-hydroxymethyl-2-methylpyrimidine diphosphate + 2-(2-Carboxy-4-methylthiazol-5-yl)ethyl phosphate <=> Thiamin monophosphate + Diphosphate + CO2 (R10712, EC 2.5.1.3). Catalysed by thiamine-phosphate pyrophosphorylase: thiE (TUM20985_51550).
9) Thiamin monophosphate => Thiamin diphosphate. ATP + Thiamin monophosphate <=> ADP + Thiamin diphosphate (R00617, EC 2.7.4.16). Catalysed by thiamine-monophosphate kinase: thiL (TUM20985_37340).

C1-unit interconversion, prokaryotes (module M00140, partly present):
1) Tetrahydrofolate => 5,10-Methylenetetrahydrofolate. 5,10-Methylenetetrahydrofolate + Glycine + H2O <=> Tetrahydrofolate + L-Serine (R00945, EC 2.1.2.1). Catalysed by glycine hydroxymethyltransferase: glyA (TUM20985_12390).
2) 5,10-Methylenetetrahydrofolate <=> 5,10-Methenyltetrahydrofolate. 5,10-Methylenetetrahydrofolate + NADP+ <=> 5,10-Methenyltetrahydrofolate + NADPH (R01220, EC 1.5.1.5). Catalysed by methylenetetrahydrofolate dehydrogenase (NADP+) / methenyltetrahydrofolate cyclohydrolase: folD (TUM20985_45540).
3) 5,10-Methenyltetrahydrofolate <=> 10-Formyltetrahydrofolate. 5,10-Methenyltetrahydrofolate + H2O <=> 10-Formyltetrahydrofolate + H+ (R01655, EC 3.5.4.9). Catalysed by methylenetetrahydrofolate dehydrogenase (NADP+) / methenyltetrahydrofolate cyclohydrolase: folD.
4) 10-Formyltetrahydrofolate => Tetrahydrofolate. Reaction R00943.

Molybdenum cofactor biosynthesis, GTP => molybdenum cofactor (module M00880, partly present):
1) GTP => (8S)-3',8-Cyclo-7,8-dihydroguanosine 5'-triphosphate. GTP + S-Adenosyl-L-methionine + Reduced acceptor <=> (8S)-3',8-Cyclo-7,8-dihydroguanosine 5'-triphosphate + 5'-Deoxyadenosine + L-Methionine + Acceptor (R09394, EC 4.1.99.22). Catalysed by GTP 3',8-cyclase: moaA (TUM20985_08900).
2) (8S)-3',8-Cyclo-7,8-dihydroguanosine 5'-triphosphate => Precursor Z. (8S)-3',8-Cyclo-7,8-dihydroguanosine 5'-triphosphate + H2O <=> Precursor Z + Diphosphate (R11372, EC 4.6.1.17). Catalysed by cyclic pyranopterin monophosphate synthase: moaC2 (TUM20985_08850).
3) Precursor Z => Molybdopterin. Precursor Z + 2 Thiocarboxy-[sulfur-carrier protein] <=> Molybdopterin + 2 Sulfur-carrier protein (R09395, EC 2.8.1.12). Catalysed by molybdopterin synthase catalytic subunit: moaE (TUM20985_08870).
4) Molybdopterin => Adenylated molybdopterin. Reaction R09726.
5) Adenylated molybdopterin => Molybdoenzyme molybdenum cofactor. Reaction R09735.

Pantothenate biosynthesis, 2-oxoisovalerate/spermine => pantothenate (module M00913, partly present):
1) 3-Methyl-2-oxobutanoic acid => 2-Dehydropantoate. 5,10-Methylenetetrahydrofolate + 3-Methyl-2-oxobutanoic acid + H2O <=> Tetrahydrofolate + 2-Dehydropantoate (R01226, EC 2.1.2.11). Catalysed by 3-methyl-2-oxobutanoate hydroxymethyltransferase: panB (TUM20985_21710).
2) 2-Dehydropantoate => (R)-Pantoate. Reaction R02472.
3) New starting compound: Spermine => 3-Aminopropanal. Reaction R09076.
4) 3-Aminopropanal => beta-Alanine. 3-Aminopropanal + NAD+ + H2O <=> beta-Alanine + NADH + H+ (R00904, EC 1.2.1.3). Catalysed by aldehyde dehydrogenase (NAD+): TUM20985_01080, TUM20985_07710, TUM20985_16790, TUM20985_26510, TUM20985_36550.
5) (R)-Pantoate + beta-Alanine => Pantothenate. ATP + (R)-Pantoate + beta-Alanine <=> AMP + Diphosphate + Pantothenate (R02473, EC 6.3.2.1). Catalysed by pantoate--beta-alanine ligase: panC (TUM20985_05880).

Further reactions:
- Cobalt-precorrin 4 => Cobalt-precorrin 5A. Cobalt-precorrin 4 + S-Adenosyl-L-methionine <=> Cobalt-precorrin 5A + S-Adenosyl-L-homocysteine (R05810, EC 2.1.1.271). Catalysed by precorrin-4/cobalt-precorrin-4 C11-methyltransferase: cobM.
- Cobalt-precorrin 6 => Cobalt-dihydro-precorrin 6. Cobalt-precorrin 6 + NADH + H+ <=> Cobalt-dihydro-precorrin 6 + NAD+ (R05812, EC 1.3.1.106). Catalysed by precorrin-6A/cobalt-precorrin-6A reductase: cobK.
- Cobalt-dihydro-precorrin 6 => Cobalt-precorrin 7. Cobalt-dihydro-precorrin 6 + S-Adenosyl-L-methionine <=> Cobalt-precorrin 7 + S-Adenosyl-L-homocysteine + CO2 (R07774, EC 2.1.1.196). Catalysed by precorrin-6B C5,15-methyltransferase / cobalt-precorrin-6B C5,C15-methyltransferase: cobL.
- Cobalt-precorrin 7 => Cobalt-precorrin 8. Cobalt-precorrin 7 + S-Adenosyl-L-methionine <=> Cobalt-precorrin 8 + S-Adenosyl-L-homocysteine (R07775, EC 2.1.1.289). Catalysed by precorrin-6B C5,15-methyltransferase / cobalt-precorrin-6B C5,C15-methyltransferase: cobL.
- Cobalt-precorrin 8 <=> Cobyrinate (R05814, EC 5.4.99.60). Catalysed by precorrin-8X/cobalt-precorrin-8 methylmutase: cobH.
- Cobyrinate => Cob(II)yrinate a,c diamide. Cobyrinate + 2 L-Glutamine + 2 ATP + 2 H2O <=> Cob(II)yrinate a,c diamide + 2 L-Glutamate + 2 ADP + 2 Orthophosphate (R05815, EC 6.3.5.11). Catalysed by cobyrinic acid a,c-diamide synthase: cobB_2.
- 3-Ketoglutaryl-[acp] methyl ester => 3-Hydroxyglutaryl-[acp] methyl ester. 3-Ketoglutaryl-[acp] methyl ester + NADPH + H+ <=> 3-Hydroxyglutaryl-[acp] methyl ester + NADP+ (R10116, EC 1.1.1.100). Catalysed by 3-oxoacyl-[acyl-carrier protein] reductase: TUM20985_31660, fabG4 (TUM20985_53740).
- 3-Ketopimeloyl-[acp] methyl ester => 3-Hydroxypimeloyl-[acp] methyl ester. 3-Ketopimeloyl-[acp] methyl ester + NADPH + H+ <=> 3-Hydroxypimeloyl-[acp] methyl ester + NADP+ (R10120, EC 1.1.1.100). Catalysed by 3-oxoacyl-[acyl-carrier protein] reductase: TUM20985_31660, fabG4.
- 2-Methoxy-6-all-trans-polyprenyl-1,4-benzoquinol => 5-Methoxy-2-methyl-3-(all-trans-polyprenyl)benzene-1,4-diol. S-Adenosyl-L-methionine + 2-Methoxy-6-all-trans-polyprenyl-1,4-benzoquinol <=> S-Adenosyl-L-homocysteine + 5-Methoxy-2-methyl-3-(all-trans-polyprenyl)benzene-1,4-diol (R09737, EC 2.1.1.201). Catalysed by demethylmenaquinone methyltransferase / 2-methoxy-6-polyprenyl-1,4-benzoquinol methylase: menG.
- D-Fructose 6-phosphate => D-Mannose 6-phosphate. D-Mannose 6-phosphate <=> D-Fructose 6-phosphate (R00772, EC 5.3.1.8). Catalysed by mannose-6-phosphate isomerase: manA (TUM20985_43900).
- D-Glucose 1-phosphate => UDP-glucose. UTP + D-Glucose 1-phosphate <=> Diphosphate + UDP-glucose (R00289, EC 2.7.7.9). Catalysed by UTP--glucose-1-phosphate uridylyltransferase: galU (TUM20985_10390).
- 2-Oxo-3-hydroxy-4-phosphobutanoate <=> O-Phospho-4-hydroxy-L-threonine. O-Phospho-4-hydroxy-L-threonine + 2-Oxoglutarate <=> 2-Oxo-3-hydroxy-4-phosphobutanoate + L-Glutamate (R05085, EC 2.6.1.52). Catalysed by phosphoserine aminotransferase: serC (TUM20985_09030).
- Pyridoxine phosphate => Pyridoxal phosphate. Pyridoxine phosphate + Oxygen <=> Hydrogen peroxide + Pyridoxal phosphate (R00278, EC 1.4.3.5). Catalysed by pyridoxamine 5'-phosphate oxidase: pdxH (TUM20985_09120).
- (2S)-2-Phospholactate => (2S)-Lactyl-2-diphospho-5'-guanosine. (2S)-2-Phospholactate + GTP <=> (2S)-Lactyl-2-diphospho-5'-guanosine + Diphosphate (R09397, EC 2.7.7.68). Catalysed by 2-phospho-L-lactate/phosphoenolpyruvate guanylyltransferase: cofC (TUM20985_37400).
- (2S)-Lactyl-2-diphospho-5'-guanosine + 7,8-Didemethyl-8-hydroxy-5-deazariboflavin => Coenzyme F420-0. 7,8-Didemethyl-8-hydroxy-5-deazariboflavin + (2S)-Lactyl-2-diphospho-5'-guanosine <=> Coenzyme F420-0 + GMP (R09398, EC 2.7.8.28). Catalysed by LPPG:FO 2-phospho-L-lactate transferase: cofD (TUM20985_43960).
- 8-Amino-7-(carboxyamino)nonanoate => Dethiobiotin. 8-Amino-7-(carboxyamino)nonanoate + ATP <=> Dethiobiotin + ADP + Orthophosphate (R12934, EC 6.3.3.3). Catalysed by dethiobiotin synthetase: bioD.
- L-Glutamate => gamma-L-Glutamyl-L-cysteine. ATP + L-Glutamate + L-Cysteine <=> ADP + Orthophosphate + gamma-L-Glutamyl-L-cysteine (R00894, EC 6.3.2.2). Catalysed by glutamate---cysteine ligase: egtA (TUM20985_04650).
- D-Ribose 5-phosphate + D-Glyceraldehyde 3-phosphate + L-Glutamine => Pyridoxal phosphate. D-Ribose 5-phosphate + D-Glyceraldehyde 3-phosphate + L-Glutamine <=> Pyridoxal phosphate + L-Glutamate + 3 H2O + Orthophosphate (R10089, EC 4.3.3.6). Catalysed by pyridoxal 5'-phosphate synthase pdxS subunit: pdxS (TUM20985_33190); pyridoxal 5'-phosphate synthase pdxT subunit: pdxT (TUM20985_33170).
- Chorismate => 4-Amino-4-deoxychorismate. Chorismate + L-Glutamine <=> 4-Amino-4-deoxychorismate + L-Glutamate (R01716, EC 2.6.1.85). Catalysed by para-aminobenzoate synthetase component I: pabB (TUM20985_11120).
- Heme => Heme O. Heme + H2O + trans,trans-Farnesyl diphosphate <=> Heme O + Diphosphate (R07411, EC 2.5.1.141). Catalysed by heme o synthase: ctaB (TUM20985_31580).
- GTP => 7,8-Dihydroneopterin 3'-triphosphate. GTP + H2O <=> 7,8-Dihydroneopterin 3'-triphosphate + Formate (R00424, EC 3.5.4.16). Catalysed by GTP cyclohydrolase IA: folE_1 (TUM20985_05810), folE_2 (TUM20985_24690).
- 4-Methyl-5-(2-phosphooxyethyl)thiazole + 4-Amino-5-hydroxymethyl-2-methylpyrimidine diphosphate => Thiamin monophosphate. 4-Amino-5-hydroxymethyl-2-methylpyrimidine diphosphate + 4-Methyl-5-(2-phosphooxyethyl)thiazole <=> Diphosphate + Thiamin monophosphate (R03223, EC 2.5.1.3). Catalysed by thiamine-phosphate pyrophosphorylase: thiE.
- NAD+ => NADP+. ATP + NAD+ <=> ADP + NADP+ (R00104, EC 2.7.1.23). Catalysed by NAD+ kinase: ppnK (TUM20985_29430).
- Dihydrofolate <=> Folate. Dihydrofolate + NAD+ <=> Folate + NADH + H+ (R02235, EC 1.5.1.3). Catalysed by dihydrofolate reductase: folA.
- Folate => Tetrahydrofolate. Tetrahydrofolate + 2 NAD+ <=> Folate + 2 NADH + 2 H+ (R00937, EC 1.5.1.3). Catalysed by dihydrofolate reductase: folA.
- Folate => Tetrahydrofolate. Tetrahydrofolate + 2 NADP+ <=> Folate + 2 NADPH + 2 H+ (R00940, EC 1.5.1.3). Catalysed by dihydrofolate reductase: folA.
- Dihydrofolate <=> Folate. Dihydrofolate + NADP+ <=> Folate + NADPH + H+ (R02236, EC 1.5.1.3). Catalysed by dihydrofolate reductase: folA.
- 4-Amino-5-hydroxymethyl-2-methylpyrimidine => 4-Amino-2-methyl-5-(phosphooxymethyl)pyrimidine. ATP + 4-Amino-5-hydroxymethyl-2-methylpyrimidine <=> ADP + 4-Amino-2-methyl-5-(phosphooxymethyl)pyrimidine (R03471, EC 2.7.1.49). Catalysed by hydroxymethylpyrimidine/phosphomethylpyrimidine kinase: thiD.
- Enzyme N6-(dihydrolipoyl)lysine <=> Enzyme N6-(lipoyl)lysine. Enzyme N6-(dihydrolipoyl)lysine + NAD+ <=> Enzyme N6-(lipoyl)lysine + NADH + H+ (R07618, EC 1.8.1.4). Catalysed by dihydrolipoyl dehydrogenase: lpdA (TUM20985_50790).
- L-Methionine => S-Adenosyl-L-methionine. Orthophosphate + Diphosphate + S-Adenosyl-L-methionine <=> ATP + L-Methionine + H2O (R00177, EC 2.5.1.6). Catalysed by S-adenosylmethionine synthetase: metK (TUM20985_32100).
- Nicotinate => Nicotinate D-ribonucleotide. Nicotinate D-ribonucleotide + Diphosphate + ADP + Orthophosphate <=> Nicotinate + 5-Phospho-alpha-D-ribose 1-diphosphate + ATP + H2O + H+ (R01724, EC 6.3.4.21). Catalysed by nicotinate phosphoribosyltransferase: pncB (TUM20985_15560).
- Cob(I)alamin => Cobamide coenzyme. ATP + Cob(I)alamin <=> Triphosphate + Cobamide coenzyme (R01492, EC 2.5.1.17). Catalysed by cob(I)alamin adenosyltransferase: cobO.
- Reduced FMN => Dimethylbenzimidazole. Reduced FMN + Oxygen <=> Dimethylbenzimidazole + D-Erythrose 4-phosphate + H2O (R09083, EC 1.13.11.79). Catalysed by 5,6-dimethylbenzimidazole synthase: bluB (TUM20985_06250).
- 7,8-Dihydrobiopterin => Tetrahydrobiopterin. Tetrahydrobiopterin + NADP+ <=> 7,8-Dihydrobiopterin + NADPH + H+ (R11765, EC 1.5.1.3). Catalysed by dihydrofolate reductase: folA.

Modules complete in this genome:
- Adenine ribonucleotide biosynthesis, IMP => ADP,ATP (M00049)
- Pyrimidine ribonucleotide biosynthesis, UMP => UDP/UTP,CDP/CTP (M00052)
- NAD biosynthesis, aspartate => quinolinate => NAD (M00115)
- Coenzyme A biosynthesis, pantothenate => CoA (M00120)
- Cobalamin biosynthesis, cobyrinate a,c-diamide => cobalamin (M00122)
- Biotin biosynthesis, pimeloyl-ACP/CoA => biotin (M00123)
- Lipoic acid biosynthesis, plants and bacteria, octanoyl-ACP => dihydrolipoyl-E2/H (M00881)
- Pyridoxal phosphate biosynthesis, R5P + glyceraldehyde-3P + glutamine => pyridoxal-P (M00916)
